Cardiolipin Biosynthesis CL(a-15:0/16:0/a-17:0/i-24:0) (SMP0685530)

Organism: Rattus norvegicus
Category: Metabolite Pathway / Metabolic
Propagated by homology from SMP0235025

Description:
Cardiolipin (CL) is an important component of the inner mitochondrial membrane where it constitutes about 20% of the total lipid composition. It is essential for the optimal function of numerous enzymes that are involved in mitochondrial energy metabolism (Wikipedia). Cardiolipin biosynthesis occurs mainly in the mitochondria, but there also exists an alternative synthesis route for CDP-diacylglycerol that takes place in the endoplasmic reticulum. This second route may supplement this pathway. All membrane-localized enzymes are coloured dark green in the image. First, dihydroxyacetone phosphate (or glycerone phosphate) from glycolysis is used by the cytosolic enzyme glycerol-3-phosphate dehydrogenase [NAD(+)] to synthesize sn-glycerol 3-phosphate. Second, the mitochondrial outer membrane enzyme glycerol-3-phosphate acyltransferase esterifies an acyl-group to the sn-1 position of sn-glycerol 3-phosphate to form 1-acyl-sn-glycerol 3-phosphate (lysophosphatidic acid or LPA). Third, the enzyme 1-acyl-sn-glycerol-3-phosphate acyltransferase converts LPA into phosphatidic acid (PA or 1,2-diacyl-sn-glycerol 3-phosphate) by esterifying an acyl-group to the sn-2 position of the glycerol backbone. PA is then transferred to the inner mitochondrial membrane to continue cardiolipin synthesis. Fourth, magnesium-dependent phosphatidate cytidylyltransferase catalyzes the conversion of PA into CDP-diacylglycerol. Fifth, CDP-diacylglycerol--glycerol-3-phosphate 3-phosphatidyltransferase synthesizes phosphatidylglycerophosphate (PGP). Sixth, phosphatidylglycerophosphatase and protein-tyrosine phosphatase dephosphorylates PGP to form phosphatidylglycerol (PG). Last, cardiolipin synthase catalyzes the synthesis of cardiolipin by transferring a phosphatidyl group from a second CDP-diacylglycerol to PG. It requires a divalent metal cation cofactor.

References:
PMID 15057822, PMID 22673903, PMID 15489334, PMID 15632090